# De Novo Triacylglycerol Biosynthesis TG(i-21:0/12:0/a-13:0) (SMP0040750, PW041654)

Organism: Homo sapiens
Category: Metabolic

## Summary
A triglyceride (TG, triacylglycerol, TAG, or triacylglyceride) is an ester derived from glycerol and three fatty acids. Triglycerides are the main constituents of body fat in humans and other animals, as well as vegetable fat. They are also present in the blood to enable the bidirectional transference of adipose fat and blood glucose from the liver, and are a major component of human skin oils. (Wikipedia) De novo biosynthesis of triglycerides is also known as the phosphatidic acid pathway, and it is mainly associated with the liver and adipose tissue. All membrane-localized enzymes are coloured dark green in the image. First, dihydroxyacetone phosphate (or glycerone phosphate) from glycolysis is used by the cytosolic enzyme glycerol-3-phosphate dehydrogenase [NAD(+)] to synthesize sn-glycerol 3-phosphate. Second, the mitochondrial outer membrane enzyme glycerol-3-phosphate acyltransferase esterifies an acyl-group to the sn-1 position of sn-glycerol 3-phosphate to form 1-acyl-sn-glycerol 3-phosphate (lysophosphatidic acid or LPA). The next three steps are localized to the endoplasmic reticulum membrane. The enzyme 1-acyl-sn-glycerol-3-phosphate acyltransferase converts LPA into phosphatidic acid (1,2-diacyl-sn-glycerol 3-phosphate) by esterifying an acyl-group to the sn-2 position of the glycerol backbone. Next, magnesium-dependent phosphatidate phosphatase catalyzes the conversion of phosphatidic acid into diacylglycerol. Last, the enzyme diacylglycerol O-acyltransferase synthesizes triacylglycerol from diacylglycerol and a fatty acyl-CoA.

## Steps
1. NADH + Dihydroxyacetone phosphate + Hydrogen Ion => NAD + Glycerol 3-phosphate; catalysed by Glycerol-3-phosphate dehydrogenase [NAD(+)], cytoplasmic (GPD1)
2. Isoheneicosanoyl-CoA + Glycerol 3-phosphate => Coenzyme A + LPA(i-21:0/0:0); catalysed by Glycerol-3-phosphate acyltransferase 1, mitochondrial (GPAM)
3. LPA(i-21:0/0:0) + Lauroyl-CoA => Coenzyme A + PA(i-21:0/12:0); catalysed by 1-acyl-sn-glycerol-3-phosphate acyltransferase alpha (AGPAT1)
4. Water + PA(i-21:0/12:0) => DG(i-21:0/12:0/0:0) + Phosphate; catalysed by Phosphatidate phosphatase LPIN1 (LPIN1)
5. Anteisotridecanoyl-CoA + DG(i-21:0/12:0/0:0) => Coenzyme A + TG(i-21:0/12:0/a-13:0); catalysed by Diacylglycerol O-acyltransferase 1 (DGAT1)

## Linked pathways
Glycolysis via Dihydroxyacetone phosphate

## Proteins
Glycerol-3-phosphate acyltransferase 1, mitochondrial (GPAM, Q9HCL2); Glycerol-3-phosphate dehydrogenase [NAD(+)], cytoplasmic (GPD1, P21695); 1-acyl-sn-glycerol-3-phosphate acyltransferase alpha (AGPAT1, Q99943); Diacylglycerol O-acyltransferase 1 (DGAT1, O75907); Phosphatidate phosphatase LPIN1 (LPIN1, Q14693)

## Metabolites
Anteisotridecanoyl-CoA; Coenzyme A; DG(i-21:0/12:0/0:0); Dihydroxyacetone phosphate; Glycerol 3-phosphate; Hydrogen Ion; Isoheneicosanoyl-CoA; LPA(i-21:0/0:0); Lauroyl-CoA; NAD; NADH; PA(i-21:0/12:0); Phosphate; TG(i-21:0/12:0/a-13:0); Water

## References
PMID 18238778, PMID 21873652, PMID 16214399, PMID 8944226, PMID 24549054, PMID 7772607, PMID 14702039, PMID 17974005